# Metabolic pathways - Thalassotalea psychrophila (part 2 of 8)
KEGG pathway tpsy01100
Organism: Thalassotalea psychrophila (Prokaryotes > Bacteria > other Gammaproteobacteria > Thalassotalea)
The steps and any description are KEGG's general ones. This genome's genes are matched to them by orthology.
Only part of this genome's gene assignments is listed here.

Heme biosynthesis, plants and bacteria, glutamate => heme (module M00121, complete in this genome)
(2) L-Glutamyl-tRNA(Glu) <=> (S)-4-Amino-5-oxopentanoate. L-Glutamyl-tRNA(Glu) + NADPH + H+ <=> (S)-4-Amino-5-oxopentanoate + tRNA(Glu) + NADP+ (R04109, EC 1.2.1.70). Catalysed by glutamyl-tRNA reductase: hemA (RGQ13_12735).
(3) (S)-4-Amino-5-oxopentanoate <=> 5-Aminolevulinate. 5-Aminolevulinate <=> (S)-4-Amino-5-oxopentanoate (R02272, EC 5.4.3.8). Catalysed by glutamate-1-semialdehyde 2,1-aminomutase: hemL (RGQ13_02520).
(4) 5-Aminolevulinate <=> Porphobilinogen. 2 5-Aminolevulinate <=> Porphobilinogen + 2 H2O (R00036, EC 4.2.1.24). Catalysed by porphobilinogen synthase: hemB (RGQ13_01360).
(5) Porphobilinogen <=> Hydroxymethylbilane. 4 Porphobilinogen + H2O <=> Hydroxymethylbilane + 4 Ammonia (R00084, EC 2.5.1.61). Catalysed by hydroxymethylbilane synthase: hemC (RGQ13_17850).
(6) Hydroxymethylbilane <=> Uroporphyrinogen III. Hydroxymethylbilane <=> Uroporphyrinogen III + H2O (R03165, EC 4.2.1.75). Catalysed by uroporphyrinogen-III synthase: RGQ13_17855.
(7) Uroporphyrinogen III <=> Coproporphyrinogen III. Uroporphyrinogen III <=> Coproporphyrinogen III + 4 CO2 (R03197, EC 4.1.1.37). Catalysed by uroporphyrinogen decarboxylase: hemE (RGQ13_17550).
(8) Coproporphyrinogen III <=> Protoporphyrinogen IX. Coproporphyrinogen III + Oxygen <=> Protoporphyrinogen IX + 2 CO2 + 2 H2O (R03220, EC 1.3.3.3). Catalysed by coproporphyrinogen III oxidase: hemF (RGQ13_00115). Alternatively: Coproporphyrinogen III + 2 S-Adenosyl-L-methionine <=> Protoporphyrinogen IX + 2 CO2 + 2 L-Methionine + 2 5'-Deoxyadenosine (R06895, EC 1.3.98.3). Catalysed by oxygen-independent coproporphyrinogen III oxidase: hemN (RGQ13_00185).
(9) Protoporphyrinogen IX <=> Protoporphyrin. Protoporphyrinogen IX + 3 Acceptor <=> Protoporphyrin + 3 Reduced acceptor (R12605, EC 1.3.99.-). Catalysed by protoporphyrinogen IX oxidase: hemJ (RGQ13_02530).
(10) Protoporphyrin <=> Heme. Protoporphyrin + Fe2+ <=> Heme + 2 H+ (R00310, EC 4.98.1.1). Catalysed by protoporphyrin/coproporphyrin ferrochelatase: hemH (RGQ13_03990).

Histidine biosynthesis, PRPP => histidine (module M00026, complete in this genome)
(1) 5-Phospho-alpha-D-ribose 1-diphosphate <=> 1-(5-Phospho-D-ribosyl)-ATP. 1-(5-Phospho-D-ribosyl)-ATP + Diphosphate <=> ATP + 5-Phospho-alpha-D-ribose 1-diphosphate (R01071, EC 2.4.2.17). Catalysed by ATP phosphoribosyltransferase: hisG (RGQ13_12485).
(2) 1-(5-Phospho-D-ribosyl)-ATP <=> Phosphoribosyl-AMP. 1-(5-Phospho-D-ribosyl)-ATP + H2O <=> Phosphoribosyl-AMP + Diphosphate (R04035, EC 3.6.1.31). Catalysed by phosphoribosyl-AMP cyclohydrolase / phosphoribosyl-ATP pyrophosphohydrolase: hisIE (RGQ13_12520).
(3) Phosphoribosyl-AMP <=> 5-(5-Phospho-D-ribosylaminoformimino)-1-(5-phosphoribosyl)-imidazole-4-carboxamide. Phosphoribosyl-AMP + H2O <=> 5-(5-Phospho-D-ribosylaminoformimino)-1-(5-phosphoribosyl)-imidazole-4-carboxamide (R04037, EC 3.5.4.19). Catalysed by phosphoribosyl-AMP cyclohydrolase / phosphoribosyl-ATP pyrophosphohydrolase: hisIE.
(4) 5-(5-Phospho-D-ribosylaminoformimino)-1-(5-phosphoribosyl)-imidazole-4-carboxamide <=> N-(5'-Phospho-D-1'-ribulosylformimino)-5-amino-1-(5''-phospho-D-ribosyl)-4-imidazolecarboxamide (R04640, EC 5.3.1.16). Catalysed by phosphoribosylformimino-5-aminoimidazole carboxamide ribotide isomerase: hisA (RGQ13_12510).
(5) N-(5'-Phospho-D-1'-ribulosylformimino)-5-amino-1-(5''-phospho-D-ribosyl)-4-imidazolecarboxamide <=> D-erythro-1-(Imidazol-4-yl)glycerol 3-phosphate. N-(5'-Phospho-D-1'-ribulosylformimino)-5-amino-1-(5''-phospho-D-ribosyl)-4-imidazolecarboxamide + L-Glutamine <=> D-erythro-1-(Imidazol-4-yl)glycerol 3-phosphate + 1-(5'-Phosphoribosyl)-5-amino-4-imidazolecarboxamide + L-Glutamate (R04558, EC 4.3.2.10). Catalysed by imidazole glycerol-phosphate synthase subunit HisF: hisF (RGQ13_12515); imidazole glycerol-phosphate synthase subunit HisH: hisH (RGQ13_12505).
(6) D-erythro-1-(Imidazol-4-yl)glycerol 3-phosphate <=> 3-(Imidazol-4-yl)-2-oxopropyl phosphate. D-erythro-1-(Imidazol-4-yl)glycerol 3-phosphate <=> 3-(Imidazol-4-yl)-2-oxopropyl phosphate + H2O (R03457, EC 4.2.1.19). Catalysed by imidazoleglycerol-phosphate dehydratase / histidinol-phosphatase: hisB (RGQ13_12500).
(7) 3-(Imidazol-4-yl)-2-oxopropyl phosphate <=> L-Histidinol phosphate. L-Histidinol phosphate + 2-Oxoglutarate <=> 3-(Imidazol-4-yl)-2-oxopropyl phosphate + L-Glutamate (R03243, EC 2.6.1.9). Catalysed by histidinol-phosphate aminotransferase: hisC (RGQ13_12495).
(8) L-Histidinol phosphate <=> L-Histidinol. L-Histidinol phosphate + H2O <=> L-Histidinol + Orthophosphate (R03013, EC 3.1.3.15). Catalysed by imidazoleglycerol-phosphate dehydratase / histidinol-phosphatase: hisB.
(9) L-Histidinol <=> L-Histidinal. L-Histidinol + NAD+ <=> L-Histidinal + NADH + H+ (R03012, EC 1.1.1.23). Catalysed by histidinol dehydrogenase: hisD (RGQ13_12490).
(10) L-Histidinal <=> L-Histidine. L-Histidinal + H2O + NAD+ <=> L-Histidine + NADH + H+ (R01163, EC 1.1.1.23). Catalysed by histidinol dehydrogenase: hisD.

Glycolysis (Embden-Meyerhof pathway), glucose => pyruvate (module M00001, complete in this genome)
(1) alpha-D-Glucose <=> alpha-D-Glucose 6-phosphate. ATP + alpha-D-Glucose <=> ADP + alpha-D-Glucose 6-phosphate (R01786, EC 2.7.1.2). Catalysed by glucokinase: RGQ13_10005.
(2) alpha-D-Glucose 6-phosphate <=> D-Fructose 6-phosphate. Reaction R13199 (pgi), as in step 9 of module M00004.
(3) D-Fructose 6-phosphate <=> D-Fructose 1,6-bisphosphate. ATP + D-Fructose 6-phosphate <=> ADP + D-Fructose 1,6-bisphosphate (R00756, EC 2.7.1.11). Catalysed by 6-phosphofructokinase 1: RGQ13_09975.
(4) D-Fructose 1,6-bisphosphate <=> Glycerone phosphate + D-Glyceraldehyde 3-phosphate (R01068, EC 4.1.2.13). Catalysed by fructose-bisphosphate aldolase, class II: fba (RGQ13_13480).
(5) Glycerone phosphate <=> D-Glyceraldehyde 3-phosphate. D-Glyceraldehyde 3-phosphate <=> Glycerone phosphate (R01015, EC 5.3.1.1). Catalysed by triosephosphate isomerase (TIM): tpiA (RGQ13_12335).
(6) D-Glyceraldehyde 3-phosphate <=> 3-Phospho-D-glyceroyl phosphate. D-Glyceraldehyde 3-phosphate + Orthophosphate + NAD+ <=> 3-Phospho-D-glyceroyl phosphate + NADH + H+ (R01061, EC 1.2.1.12). Catalysed by glyceraldehyde 3-phosphate dehydrogenase (phosphorylating): gap (RGQ13_10015), RGQ13_10030.
(7) 3-Phospho-D-glyceroyl phosphate <=> 3-Phospho-D-glycerate. ATP + 3-Phospho-D-glycerate <=> ADP + 3-Phospho-D-glyceroyl phosphate (R01512, EC 2.7.2.3). Catalysed by phosphoglycerate kinase: RGQ13_13475.
(8) 3-Phospho-D-glycerate <=> 2-Phospho-D-glycerate. 2-Phospho-D-glycerate <=> 3-Phospho-D-glycerate (R01518, EC 5.4.2.12). Catalysed by 2,3-bisphosphoglycerate-independent phosphoglycerate mutase: gpmM (RGQ13_00875).
(9) 2-Phospho-D-glycerate <=> Phosphoenolpyruvate. 2-Phospho-D-glycerate <=> Phosphoenolpyruvate + H2O (R00658, EC 4.2.1.11). Catalysed by enolase 1/2/3: eno (RGQ13_15215).
(10) Phosphoenolpyruvate <=> Pyruvate. ATP + Pyruvate <=> ADP + Phosphoenolpyruvate (R00200, EC 2.7.1.40). Catalysed by pyruvate kinase: pyk (RGQ13_09980).

Lysine biosynthesis, succinyl-DAP pathway, aspartate => lysine (module M00016, complete in this genome)
(1) L-Aspartate <=> 4-Phospho-L-aspartate. ATP + L-Aspartate <=> ADP + 4-Phospho-L-aspartate (R00480, EC 2.7.2.4). Catalysed by aspartate kinase: lysC (RGQ13_08840), RGQ13_15050; bifunctional aspartokinase / homoserine dehydrogenase 1: thrA (RGQ13_04100); bifunctional aspartokinase / homoserine dehydrogenase 2: metL (RGQ13_18635).
(2) 4-Phospho-L-aspartate <=> L-Aspartate 4-semialdehyde. L-Aspartate 4-semialdehyde + Orthophosphate + NADP+ <=> 4-Phospho-L-aspartate + NADPH + H+ (R02291, EC 1.2.1.11). Catalysed by aspartate-semialdehyde dehydrogenase: RGQ13_05750.
(3) L-Aspartate 4-semialdehyde <=> (2S,4S)-4-Hydroxy-2,3,4,5-tetrahydrodipicolinate. L-Aspartate 4-semialdehyde + Pyruvate <=> (2S,4S)-4-Hydroxy-2,3,4,5-tetrahydrodipicolinate + H2O (R10147, EC 4.3.3.7). Catalysed by 4-hydroxy-tetrahydrodipicolinate synthase: dapA (RGQ13_02620), dapA (RGQ13_16210).
(4) (2S,4S)-4-Hydroxy-2,3,4,5-tetrahydrodipicolinate <=> 2,3,4,5-Tetrahydrodipicolinate. 2,3,4,5-Tetrahydrodipicolinate + NAD+ + H2O <=> (2S,4S)-4-Hydroxy-2,3,4,5-tetrahydrodipicolinate + NADH + H+ (R04198, EC 1.17.1.8). Catalysed by 4-hydroxy-tetrahydrodipicolinate reductase: dapB (RGQ13_12380). Alternatively: 2,3,4,5-Tetrahydrodipicolinate + NADP+ + H2O <=> (2S,4S)-4-Hydroxy-2,3,4,5-tetrahydrodipicolinate + NADPH + H+ (R04199, EC 1.17.1.8). Catalysed by 4-hydroxy-tetrahydrodipicolinate reductase: dapB.
(5) 2,3,4,5-Tetrahydrodipicolinate <=> N-Succinyl-2-L-amino-6-oxoheptanedioate. Succinyl-CoA + 2,3,4,5-Tetrahydrodipicolinate + H2O <=> CoA + N-Succinyl-2-L-amino-6-oxoheptanedioate (R04365, EC 2.3.1.117). Catalysed by 2,3,4,5-tetrahydropyridine-2,6-dicarboxylate N-succinyltransferase: dapD (RGQ13_06805).
(6) N-Succinyl-2-L-amino-6-oxoheptanedioate <=> N-Succinyl-LL-2,6-diaminoheptanedioate. N-Succinyl-LL-2,6-diaminoheptanedioate + 2-Oxoglutarate <=> N-Succinyl-2-L-amino-6-oxoheptanedioate + L-Glutamate (R04475, EC 2.6.1.17). Catalysed by acetylornithine/N-succinyldiaminopimelate aminotransferase: RGQ13_17135.
(7) N-Succinyl-LL-2,6-diaminoheptanedioate <=> LL-2,6-Diaminoheptanedioate. N-Succinyl-LL-2,6-diaminoheptanedioate + H2O <=> Succinate + LL-2,6-Diaminoheptanedioate (R02734, EC 3.5.1.18). Catalysed by succinyl-diaminopimelate desuccinylase: dapE (RGQ13_07210).
(8) LL-2,6-Diaminoheptanedioate <=> meso-2,6-Diaminoheptanedioate (R02735, EC 5.1.1.7). Catalysed by diaminopimelate epimerase: dapF (RGQ13_17835).
(9) meso-2,6-Diaminoheptanedioate <=> L-Lysine. meso-2,6-Diaminoheptanedioate <=> L-Lysine + CO2 (R00451, EC 4.1.1.20). Catalysed by diaminopimelate decarboxylase: RGQ13_10320, lysA (RGQ13_17840).

Riboflavin biosynthesis, plants and bacteria, GTP => riboflavin/FMN/FAD (module M00125, complete in this genome)
(1) GTP <=> 2,5-Diamino-6-(5-phospho-D-ribosylamino)pyrimidin-4(3H)-one. GTP + 4 H2O <=> Formate + 2,5-Diamino-6-(5-phospho-D-ribosylamino)pyrimidin-4(3H)-one + 2 Orthophosphate (R00425, EC 3.5.4.25). Catalysed by GTP cyclohydrolase II: ribA (RGQ13_08060); 3,4-dihydroxy 2-butanone 4-phosphate synthase / GTP cyclohydrolase II: ribBA (RGQ13_14870).
(2) 2,5-Diamino-6-(5-phospho-D-ribosylamino)pyrimidin-4(3H)-one <=> 5-Amino-6-(5'-phosphoribosylamino)uracil. 2,5-Diamino-6-(5-phospho-D-ribosylamino)pyrimidin-4(3H)-one + H2O <=> 5-Amino-6-(5'-phosphoribosylamino)uracil + Ammonia (R03459, EC 3.5.4.26). Catalysed by diaminohydroxyphosphoribosylaminopyrimidine deaminase / 5-amino-6-(5-phosphoribosylamino)uracil reductase: ribD (RGQ13_14880).
(3) 5-Amino-6-(5'-phosphoribosylamino)uracil <=> 5-Amino-6-(5'-phospho-D-ribitylamino)uracil. 5-Amino-6-(5'-phospho-D-ribitylamino)uracil + NADP+ <=> 5-Amino-6-(5'-phosphoribosylamino)uracil + NADPH + H+ (R03458, EC 1.1.1.193). Catalysed by diaminohydroxyphosphoribosylaminopyrimidine deaminase / 5-amino-6-(5-phosphoribosylamino)uracil reductase: ribD.
(4) 5-Amino-6-(5'-phospho-D-ribitylamino)uracil <=> 5-Amino-6-(1-D-ribitylamino)uracil. 5-Amino-6-(5'-phospho-D-ribitylamino)uracil + H2O <=> 5-Amino-6-(1-D-ribitylamino)uracil + Orthophosphate (R07280, EC 3.1.3.104). Catalysed by FMN hydrolase / 5-amino-6-(5-phospho-D-ribitylamino)uracil phosphatase: RGQ13_17825.
(5) New starting compound: D-Ribulose 5-phosphate <=> L-3,4-Dihydroxybutan-2-one 4-phosphate. D-Ribulose 5-phosphate <=> L-3,4-Dihydroxybutan-2-one 4-phosphate + Formate (R07281, EC 4.1.99.12). Catalysed by 3,4-dihydroxy 2-butanone 4-phosphate synthase / GTP cyclohydrolase II: ribBA.
(6) 5-Amino-6-(1-D-ribitylamino)uracil + L-3,4-Dihydroxybutan-2-one 4-phosphate <=> 6,7-Dimethyl-8-(D-ribityl)lumazine. 5-Amino-6-(1-D-ribitylamino)uracil + L-3,4-Dihydroxybutan-2-one 4-phosphate <=> 6,7-Dimethyl-8-(D-ribityl)lumazine + 2 H2O + Orthophosphate (R04457, EC 2.5.1.78). Catalysed by 6,7-dimethyl-8-ribityllumazine synthase: ribE (RGQ13_14475).
(7) 6,7-Dimethyl-8-(D-ribityl)lumazine <=> Riboflavin. 2 6,7-Dimethyl-8-(D-ribityl)lumazine <=> Riboflavin + 5-Amino-6-(1-D-ribitylamino)uracil (R00066, EC 2.5.1.9). Catalysed by riboflavin synthase: RGQ13_08745, RGQ13_14875.
(8) Riboflavin <=> FMN. ATP + Riboflavin <=> ADP + FMN (R00549, EC 2.7.1.26). Catalysed by riboflavin kinase / FMN adenylyltransferase: ribF (RGQ13_04915).
(9) FMN <=> FAD. ATP + FMN <=> Diphosphate + FAD (R00161, EC 2.7.7.2). Catalysed by riboflavin kinase / FMN adenylyltransferase: ribF.

Leucine degradation, leucine => acetoacetate + acetyl-CoA (module M00036, complete in this genome)
(1) L-Leucine <=> 4-Methyl-2-oxopentanoate. L-Leucine + 2-Oxoglutarate <=> 4-Methyl-2-oxopentanoate + L-Glutamate (R01090, EC 2.6.1.42). Catalysed by branched-chain amino acid aminotransferase: RGQ13_01445, RGQ13_19465.
(2) 4-Methyl-2-oxopentanoate + Enzyme N6-(lipoyl)lysine => [Dihydrolipoyllysine-residue (2-methylpropanoyl)transferase] S-(3-methylbutanoyl)dihydrolipoyllysine. 4-Methyl-2-oxopentanoate + Thiamin diphosphate <=> 3-Methyl-1-hydroxybutyl-ThPP + CO2 (R07601, EC 1.2.4.4). Catalysed by 2-oxoisovalerate dehydrogenase E1 component subunit alpha: RGQ13_08395, RGQ13_11125; 2-oxoisovalerate dehydrogenase E1 component subunit beta: RGQ13_08400, RGQ13_11120; 2-oxoisovalerate dehydrogenase E1 component: RGQ13_04365. Then: 3-Methyl-1-hydroxybutyl-ThPP + Enzyme N6-(lipoyl)lysine <=> [Dihydrolipoyllysine-residue (2-methylpropanoyl)transferase] S-(3-methylbutanoyl)dihydrolipoyllysine + Thiamin diphosphate (R07602, EC 1.2.4.4). Catalysed by 2-oxoisovalerate dehydrogenase E1 component subunit alpha: RGQ13_08395, RGQ13_11125; 2-oxoisovalerate dehydrogenase E1 component subunit beta: RGQ13_08400, RGQ13_11120; 2-oxoisovalerate dehydrogenase E1 component: RGQ13_04365.
(3) [Dihydrolipoyllysine-residue (2-methylpropanoyl)transferase] S-(3-methylbutanoyl)dihydrolipoyllysine <=> 3-Methylbutanoyl-CoA + Enzyme N6-(dihydrolipoyl)lysine. 3-Methylbutanoyl-CoA + Enzyme N6-(dihydrolipoyl)lysine <=> CoA + [Dihydrolipoyllysine-residue (2-methylpropanoyl)transferase] S-(3-methylbutanoyl)dihydrolipoyllysine (R04097, EC 2.3.1.168). Catalysed by 2-oxoisovalerate dehydrogenase E2 component (dihydrolipoyl transacylase): RGQ13_08405, RGQ13_11115.
(4) Enzyme N6-(dihydrolipoyl)lysine <=> Enzyme N6-(lipoyl)lysine. Reaction R07618 (lpdA), as in step 6 of module M00009.
(5) From the product of step 3: 3-Methylbutanoyl-CoA <=> 3-Methylcrotonyl-CoA. 3-Methylbutanoyl-CoA + FAD <=> 3-Methylcrotonyl-CoA + FADH2 (R04095, EC 1.3.8.4, 1.3.8.7). Catalysed by acyl-CoA dehydrogenase: RGQ13_06285, RGQ13_09540; isovaleryl-CoA dehydrogenase: RGQ13_12605.
(6) 3-Methylcrotonyl-CoA <=> 3-Methylglutaconyl-CoA. ATP + 3-Methylcrotonyl-CoA + HCO3- <=> ADP + Orthophosphate + 3-Methylglutaconyl-CoA (R04138, EC 6.4.1.4). Catalysed by 3-methylcrotonyl-CoA carboxylase alpha subunit: RGQ13_12620; 3-methylcrotonyl-CoA carboxylase beta subunit: RGQ13_12610.
(7) 3-Methylglutaconyl-CoA <=> (S)-3-Hydroxy-3-methylglutaryl-CoA. (S)-3-Hydroxy-3-methylglutaryl-CoA <=> 3-Methylglutaconyl-CoA + H2O (R02085, EC 4.2.1.18). Catalysed by methylglutaconyl-CoA hydratase: RGQ13_12615.
(8) (S)-3-Hydroxy-3-methylglutaryl-CoA <=> Acetoacetate. (S)-3-Hydroxy-3-methylglutaryl-CoA <=> Acetyl-CoA + Acetoacetate (R01360, EC 4.1.3.4). Catalysed by hydroxymethylglutaryl-CoA lyase: RGQ13_12625, RGQ13_19030.

Ubiquinone biosynthesis, prokaryotes, chorismate (+ polyprenyl-PP) => ubiquinol (module M00117, complete in this genome)
(1) Chorismate <=> 4-Hydroxybenzoate. 4-Hydroxybenzoate + Pyruvate <=> Chorismate (R01302, EC 4.1.3.40). Catalysed by chorismate lyase: RGQ13_17770.
(2) 4-Hydroxybenzoate + all-trans-Polyprenyl diphosphate <=> 4-Hydroxy-3-polyprenylbenzoate. all-trans-Polyprenyl diphosphate + 4-Hydroxybenzoate <=> 4-Hydroxy-3-polyprenylbenzoate + Diphosphate (R05000, EC 2.5.1.39). Catalysed by 4-hydroxybenzoate polyprenyltransferase: ubiA (RGQ13_17785).
(3) 4-Hydroxy-3-polyprenylbenzoate <=> 2-Polyprenylphenol. 2-Polyprenylphenol + CO2 <=> 4-Hydroxy-3-polyprenylbenzoate (R04985, EC 4.1.1.98). Catalysed by 4-hydroxy-3-polyprenylbenzoate decarboxylase: ubiD (RGQ13_01305); flavin prenyltransferase: RGQ13_16365.
(4) 2-Polyprenylphenol <=> 2-Polyprenyl-6-hydroxyphenol. 2-Polyprenylphenol + NADPH + H+ + Oxygen <=> 2-Polyprenyl-6-hydroxyphenol + NADP+ + H2O (R08768, EC 1.14.13.240). Catalysed by 2-polyprenylphenol 6-hydroxylase: RGQ13_04490.
(5) 2-Polyprenyl-6-hydroxyphenol <=> 2-Polyprenyl-6-methoxyphenol. 2-Polyprenyl-6-hydroxyphenol + S-Adenosyl-L-methionine <=> 2-Polyprenyl-6-methoxyphenol + S-Adenosyl-L-homocysteine (R08769, EC 2.1.1.222). Catalysed by 2-polyprenyl-6-hydroxyphenyl methylase / 3-demethylubiquinone-9 3-methyltransferase: ubiG (RGQ13_12090).
(6) 2-Polyprenyl-6-methoxyphenol <=> 2-Methoxy-6-all-trans-polyprenyl-1,4-benzoquinol. 2-Polyprenyl-6-methoxyphenol + Oxygen <=> 2-Methoxy-6-all-trans-polyprenyl-1,4-benzoquinol + H2O (R12658, EC 1.14.13.-). Catalysed by 2-octaprenyl-6-methoxyphenol hydroxylase: ubiH (RGQ13_04485).
(7) 2-Methoxy-6-all-trans-polyprenyl-1,4-benzoquinol <=> 5-Methoxy-2-methyl-3-(all-trans-polyprenyl)benzene-1,4-diol. S-Adenosyl-L-methionine + 2-Methoxy-6-all-trans-polyprenyl-1,4-benzoquinol <=> S-Adenosyl-L-homocysteine + 5-Methoxy-2-methyl-3-(all-trans-polyprenyl)benzene-1,4-diol (R09737, EC 2.1.1.201). Catalysed by demethylmenaquinone methyltransferase / 2-methoxy-6-polyprenyl-1,4-benzoquinol methylase: ubiE (RGQ13_01405).
(8) 5-Methoxy-2-methyl-3-(all-trans-polyprenyl)benzene-1,4-diol <=> 3-Demethylubiquinol. 5-Methoxy-2-methyl-3-(all-trans-polyprenyl)benzene-1,4-diol + Reduced acceptor + Oxygen <=> 3-Demethylubiquinol + Acceptor + H2O (R12067, EC 1.14.99.60). Catalysed by 3-demethoxyubiquinol 3-hydroxylase: RGQ13_13195.
(9) 3-Demethylubiquinol <=> Ubiquinol. S-Adenosyl-L-methionine + 3-Demethylubiquinol <=> S-Adenosyl-L-homocysteine + Ubiquinol (R12657, EC 2.1.1.64). Catalysed by 2-polyprenyl-6-hydroxyphenyl methylase / 3-demethylubiquinone-9 3-methyltransferase: ubiG.

Methionine biosynthesis, aspartate => homoserine => methionine (module M00017, complete in this genome)
(1) L-Aspartate <=> 4-Phospho-L-aspartate. Reaction R00480 (lysC, RGQ13_15050, thrA, metL), as in step 1 of module M00016.
(2) 4-Phospho-L-aspartate <=> L-Aspartate 4-semialdehyde. Reaction R02291 (RGQ13_05750), as in step 2 of module M00016.
(3) L-Aspartate 4-semialdehyde <=> L-Homoserine. L-Homoserine + NAD+ <=> L-Aspartate 4-semialdehyde + NADH + H+ (R01773, EC 1.1.1.3). Catalysed by bifunctional aspartokinase / homoserine dehydrogenase 1: thrA; bifunctional aspartokinase / homoserine dehydrogenase 2: metL. Alternatively: L-Homoserine + NADP+ <=> L-Aspartate 4-semialdehyde + NADPH + H+ (R01775, EC 1.1.1.3). Catalysed by bifunctional aspartokinase / homoserine dehydrogenase 1: thrA; bifunctional aspartokinase / homoserine dehydrogenase 2: metL.
(4) L-Homoserine <=> O-Succinyl-L-homoserine. Succinyl-CoA + L-Homoserine <=> CoA + O-Succinyl-L-homoserine (R01777, EC 2.3.1.46). Catalysed by homoserine O-succinyltransferase/O-acetyltransferase: metA (RGQ13_15070).
(5) O-Succinyl-L-homoserine <=> L-Cystathionine. O-Succinyl-L-homoserine + L-Cysteine <=> L-Cystathionine + Succinate (R03260, EC 2.5.1.48). Catalysed by cystathionine gamma-synthase: metB (RGQ13_18640).
(6) From the product of step 3: L-Homoserine <=> O-Phospho-L-homoserine. ATP + L-Homoserine <=> ADP + O-Phospho-L-homoserine (R01771, EC 2.7.1.39). Catalysed by homoserine kinase: thrB (RGQ13_04105).
(7) O-Phospho-L-homoserine <=> L-Cystathionine. Reaction R13363.
(8) L-Cystathionine <=> L-Homocysteine. L-Cystathionine + H2O <=> L-Homocysteine + Ammonia + Pyruvate (R01286, EC 4.4.1.13). Catalysed by cysteine-S-conjugate beta-lyase: RGQ13_10840.
(9) L-Homocysteine <=> L-Methionine. 5-Methyltetrahydrofolate + L-Homocysteine <=> Tetrahydrofolate + L-Methionine (R00946, EC 2.1.1.13). Catalysed by 5-methyltetrahydrofolate--homocysteine methyltransferase: metH (RGQ13_15065).

Deoxyribonucleotide biosynthesis, ADP/GDP/CDP/UDP => dATP/dGTP/dCTP/dUTP (module M00053, complete in this genome)
(1) ADP <=> dADP. dADP + Thioredoxin disulfide + H2O <=> Thioredoxin + ADP (R02017, EC 1.17.4.1). Catalysed by ribonucleoside-diphosphate reductase alpha chain: nrdA (RGQ13_12100); ribonucleoside-diphosphate reductase beta chain: nrdB (RGQ13_12105).
(2) dADP <=> dATP. ATP + dADP <=> ADP + dATP (R01137, EC 2.7.4.6). Catalysed by nucleoside-diphosphate kinase: ndk (RGQ13_15845).
(3) New starting compound: GDP <=> dGDP. dGDP + Thioredoxin disulfide + H2O <=> GDP + Thioredoxin (R02019, EC 1.17.4.1). Catalysed by ribonucleoside-diphosphate reductase alpha chain: nrdA; ribonucleoside-diphosphate reductase beta chain: nrdB.
(4) dGDP <=> dGTP. ATP + dGDP <=> ADP + dGTP (R01857, EC 2.7.4.6). Catalysed by nucleoside-diphosphate kinase: ndk.
(5) New starting compound: CDP <=> dCDP. dCDP + Thioredoxin disulfide + H2O <=> Thioredoxin + CDP (R02024, EC 1.17.4.1). Catalysed by ribonucleoside-diphosphate reductase alpha chain: nrdA; ribonucleoside-diphosphate reductase beta chain: nrdB.
(6) dCDP <=> dCTP. ATP + dCDP <=> ADP + dCTP (R02326, EC 2.7.4.6). Catalysed by nucleoside-diphosphate kinase: ndk.
(7) New starting compound: UDP <=> dUDP. dUDP + Thioredoxin disulfide + H2O <=> Thioredoxin + UDP (R02018, EC 1.17.4.1). Catalysed by ribonucleoside-diphosphate reductase alpha chain: nrdA; ribonucleoside-diphosphate reductase beta chain: nrdB.
(8) dUDP <=> dUTP. ATP + dUDP <=> ADP + dUTP (R02331, EC 2.7.4.6). Catalysed by nucleoside-diphosphate kinase: ndk.

Gluconeogenesis, oxaloacetate => fructose-6P (module M00003, complete in this genome)
(1) Oxaloacetate <=> Phosphoenolpyruvate. ATP + Oxaloacetate <=> ADP + Phosphoenolpyruvate + CO2 (R00341, EC 4.1.1.49). Catalysed by phosphoenolpyruvate carboxykinase (ATP): pckA (RGQ13_00975).
(2) Phosphoenolpyruvate <=> 2-Phospho-D-glycerate. Reaction R00658 (eno), as in step 9 of module M00001.
(3) 2-Phospho-D-glycerate <=> 3-Phospho-D-glycerate. Reaction R01518 (gpmM), as in step 8 of module M00001.
(4) 3-Phospho-D-glycerate <=> 3-Phospho-D-glyceroyl phosphate. Reaction R01512 (RGQ13_13475), as in step 7 of module M00001.
(5) 3-Phospho-D-glyceroyl phosphate <=> D-Glyceraldehyde 3-phosphate. Reaction R01061 (gap, RGQ13_10030), as in step 6 of module M00001.
(6) D-Glyceraldehyde 3-phosphate <=> Glycerone phosphate. Reaction R01015 (tpiA), as in step 5 of module M00001.
(7) Glycerone phosphate + D-Glyceraldehyde 3-phosphate <=> D-Fructose 1,6-bisphosphate. Reaction R01068 (fba), as in step 4 of module M00001.
(8) D-Fructose 1,6-bisphosphate <=> D-Fructose 6-phosphate. D-Fructose 1,6-bisphosphate + H2O <=> D-Fructose 6-phosphate + Orthophosphate (R00762, EC 3.1.3.11). Catalysed by fructose-1,6-bisphosphatase I: RGQ13_16380.

Siroheme biosynthesis, glutamyl-tRNA => siroheme (module M00846, complete in this genome)
(1) L-Glutamyl-tRNA(Glu) <=> (S)-4-Amino-5-oxopentanoate. Reaction R04109 (hemA), as in step 2 of module M00121.
(2) (S)-4-Amino-5-oxopentanoate <=> 5-Aminolevulinate. Reaction R02272 (hemL), as in step 3 of module M00121.
(3) 5-Aminolevulinate <=> Porphobilinogen. Reaction R00036 (hemB), as in step 4 of module M00121.
(4) Porphobilinogen <=> Hydroxymethylbilane. Reaction R00084 (hemC), as in step 5 of module M00121.
(5) Hydroxymethylbilane <=> Uroporphyrinogen III. Reaction R03165 (RGQ13_17855), as in step 6 of module M00121.
(6) Uroporphyrinogen III <=> Precorrin 2. 2 S-Adenosyl-L-methionine + Uroporphyrinogen III <=> 2 S-Adenosyl-L-homocysteine + Precorrin 2 (R03194, EC 2.1.1.107). Catalysed by uroporphyrin-III C-methyltransferase / precorrin-2 dehydrogenase / sirohydrochlorin ferrochelatase: cobA (RGQ13_02370); uroporphyrin-III C-methyltransferase: cobA (RGQ13_01270), cobA (RGQ13_14950); uroporphyrin-III C-methyltransferase: RGQ13_17860.
(7) Precorrin 2 <=> Sirohydrochlorin. Precorrin 2 + NAD+ <=> Sirohydrochlorin + NADH + H+ (R03947, EC 1.3.1.76). Catalysed by uroporphyrin-III C-methyltransferase / precorrin-2 dehydrogenase / sirohydrochlorin ferrochelatase: cobA; precorrin-2 dehydrogenase: RGQ13_01280.
(8) Sirohydrochlorin <=> Siroheme. Siroheme + 2 H+ <=> Fe2+ + Sirohydrochlorin (R02864, EC 4.99.1.4). Catalysed by uroporphyrin-III C-methyltransferase / precorrin-2 dehydrogenase / sirohydrochlorin ferrochelatase: cobA.

Methylcitrate cycle (module M00982, complete in this genome)
(1) Oxaloacetate + Propanoyl-CoA <=> 2-Methylcitrate. 2-Methylcitrate + CoA <=> Propanoyl-CoA + Oxaloacetate + H2O (R00931, EC 2.3.3.5). Catalysed by 2-methylcitrate synthase: prpC.
(2) 2-Methylcitrate <=> 2-Methyl-trans-aconitate. 2-Methylcitrate <=> 2-Methyl-trans-aconitate + H2O (R11263, EC 4.2.1.117). Catalysed by 2-methylcitrate dehydratase (2-methyl-trans-aconitate forming): acnD (RGQ13_11890).
(3) 2-Methyl-trans-aconitate <=> (Z)-But-2-ene-1,2,3-tricarboxylate (R11264, EC 5.3.3.-). Catalysed by 2-methylaconitate isomerase: prpF (RGQ13_11885).
(4) (Z)-But-2-ene-1,2,3-tricarboxylate <=> (2S,3R)-3-Hydroxybutane-1,2,3-tricarboxylate. (2S,3R)-3-Hydroxybutane-1,2,3-tricarboxylate <=> (Z)-But-2-ene-1,2,3-tricarboxylate + H2O (R04425, EC 4.2.1.99). Catalysed by aconitate hydratase 2 / 2-methylisocitrate dehydratase: acnB.
(5) (2S,3R)-3-Hydroxybutane-1,2,3-tricarboxylate <=> Succinate. (2S,3R)-3-Hydroxybutane-1,2,3-tricarboxylate <=> Pyruvate + Succinate (R00409, EC 4.1.3.30). Catalysed by methylisocitrate lyase: prpB (RGQ13_11900).
(6) Succinate <=> Fumarate. Reaction R02164 (sdhA, RGQ13_11240, sdhC, sdhD), as in step 8 of module M00009.
(7) Fumarate <=> (S)-Malate. Reaction R01082 (RGQ13_12665), as in step 9 of module M00009.
(8) (S)-Malate <=> Oxaloacetate. Reaction R00342 (mdh), as in step 10 of module M00009.

Shikimate pathway, phosphoenolpyruvate + erythrose-4P => chorismate (module M00022, complete in this genome)
(1) Phosphoenolpyruvate + D-Erythrose 4-phosphate <=> 2-Dehydro-3-deoxy-D-arabino-heptonate 7-phosphate. Phosphoenolpyruvate + D-Erythrose 4-phosphate + H2O <=> 2-Dehydro-3-deoxy-D-arabino-heptonate 7-phosphate + Orthophosphate (R01826, EC 2.5.1.54). Catalysed by 3-deoxy-7-phosphoheptulonate synthase: RGQ13_10705, aroG (RGQ13_10785), RGQ13_14775.
(2) 2-Dehydro-3-deoxy-D-arabino-heptonate 7-phosphate <=> 3-Dehydroquinate. 2-Dehydro-3-deoxy-D-arabino-heptonate 7-phosphate <=> 3-Dehydroquinate + Orthophosphate (R03083, EC 4.2.3.4). Catalysed by 3-dehydroquinate synthase: aroB (RGQ13_18500).
(3) 3-Dehydroquinate <=> 3-Dehydroshikimate. 3-Dehydroquinate <=> 3-Dehydroshikimate + H2O (R03084, EC 4.2.1.10). Catalysed by 3-dehydroquinate dehydratase II: aroQ (RGQ13_17070).
(4) 3-Dehydroshikimate <=> Shikimate. Shikimate + NADP+ <=> 3-Dehydroshikimate + NADPH + H+ (R02413, EC 1.1.1.25). Catalysed by shikimate dehydrogenase: aroE (RGQ13_00130).
(5) Shikimate <=> Shikimate 3-phosphate. ATP + Shikimate <=> ADP + Shikimate 3-phosphate (R02412, EC 2.7.1.71). Catalysed by shikimate kinase: aroK (RGQ13_18505).
(6) Shikimate 3-phosphate <=> 5-O-(1-Carboxyvinyl)-3-phosphoshikimate. Phosphoenolpyruvate + Shikimate 3-phosphate <=> Orthophosphate + 5-O-(1-Carboxyvinyl)-3-phosphoshikimate (R03460, EC 2.5.1.19). Catalysed by 3-phosphoshikimate 1-carboxyvinyltransferase: aroA (RGQ13_12070).
(7) 5-O-(1-Carboxyvinyl)-3-phosphoshikimate <=> Chorismate. 5-O-(1-Carboxyvinyl)-3-phosphoshikimate <=> Chorismate + Orthophosphate (R01714, EC 4.2.3.5). Catalysed by chorismate synthase: aroC (RGQ13_14165).

NAD biosynthesis, aspartate => quinolinate => NAD (module M00115, complete in this genome)
(1) L-Aspartate <=> Iminoaspartate. L-Aspartate + Oxygen <=> Iminoaspartate + Hydrogen peroxide (R00481, EC 1.4.3.16). Catalysed by L-aspartate oxidase: nadB (RGQ13_15315). Alternatively: L-Aspartate + NAD+ <=> Iminoaspartate + NADH + H+ (R07410, EC 1.4.1.21). Catalysed by aspartate dehydrogenase: RGQ13_14565. Alternatively: L-Aspartate + NADP+ <=> Iminoaspartate + NADPH + H+ (R07407, EC 1.4.1.21). Catalysed by aspartate dehydrogenase: RGQ13_14565.
(2) Iminoaspartate <=> Quinolinate. Quinolinate + 2 H2O + Orthophosphate <=> Iminoaspartate + Glycerone phosphate (R04292, EC 2.5.1.72). Catalysed by quinolinate synthase: nadA (RGQ13_12955).
(3) Quinolinate <=> Nicotinate D-ribonucleotide. Nicotinate D-ribonucleotide + Diphosphate + CO2 <=> Quinolinate + 5-Phospho-alpha-D-ribose 1-diphosphate (R03348, EC 2.4.2.19). Catalysed by nicotinate-nucleotide pyrophosphorylase (carboxylating): nadC (RGQ13_03135).
(4) Nicotinate D-ribonucleotide <=> Deamino-NAD+. ATP + Nicotinate D-ribonucleotide <=> Diphosphate + Deamino-NAD+ (R03005, EC 2.7.7.18). Catalysed by nicotinate-nucleotide adenylyltransferase: nadD (RGQ13_14095).
(5) Deamino-NAD+ <=> NAD+. ATP + Deamino-NAD+ + Ammonia <=> AMP + Diphosphate + NAD+ (R00189, EC 6.3.1.5). Catalysed by NAD+ synthase: nadE (RGQ13_04990).

Pyridoxal phosphate biosynthesis, erythrose-4P => pyridoxal-P (module M00124, complete in this genome)
(1) D-Erythrose 4-phosphate <=> 4-Phospho-D-erythronate. D-Erythrose 4-phosphate + NAD+ + H2O <=> 4-Phospho-D-erythronate + NADH + H+ (R01825, EC 1.2.1.72). Catalysed by D-erythrose 4-phosphate dehydrogenase: epd (RGQ13_13470).
(2) 4-Phospho-D-erythronate <=> 2-Oxo-3-hydroxy-4-phosphobutanoate. 4-Phospho-D-erythronate + NAD+ <=> 2-Oxo-3-hydroxy-4-phosphobutanoate + NADH + H+ (R04210, EC 1.1.1.290). Catalysed by erythronate-4-phosphate dehydrogenase: RGQ13_05745.
(3) 2-Oxo-3-hydroxy-4-phosphobutanoate <=> O-Phospho-4-hydroxy-L-threonine. O-Phospho-4-hydroxy-L-threonine + 2-Oxoglutarate <=> 2-Oxo-3-hydroxy-4-phosphobutanoate + L-Glutamate (R05085, EC 2.6.1.52). Catalysed by phosphoserine aminotransferase: serC (RGQ13_12075).
(4) O-Phospho-4-hydroxy-L-threonine <=> 2-Amino-3-oxo-4-phosphonooxybutyrate. O-Phospho-4-hydroxy-L-threonine + NAD+ <=> 2-Amino-3-oxo-4-phosphonooxybutyrate + NADH + H+ (R05681, EC 1.1.1.262). Catalysed by 4-hydroxythreonine-4-phosphate dehydrogenase: pdxA (RGQ13_16040).
(5) 2-Amino-3-oxo-4-phosphonooxybutyrate <=> 3-Amino-2-oxopropyl phosphate. 2-Amino-3-oxo-4-phosphonooxybutyrate <=> 3-Amino-2-oxopropyl phosphate + CO2 (R07406, EC 1.1.1.262). Catalysed by 4-hydroxythreonine-4-phosphate dehydrogenase: pdxA.
(6) 3-Amino-2-oxopropyl phosphate <=> Pyridoxine phosphate. 3-Amino-2-oxopropyl phosphate + 1-Deoxy-D-xylulose 5-phosphate <=> Pyridoxine phosphate + Orthophosphate + 2 H2O (R05838, EC 2.6.99.2). Catalysed by pyridoxine 5-phosphate synthase: pdxJ (RGQ13_15265).
(7) Pyridoxine phosphate <=> Pyridoxal phosphate. Pyridoxine phosphate + Oxygen <=> Hydrogen peroxide + Pyridoxal phosphate (R00278, EC 1.4.3.5). Catalysed by pyridoxamine 5'-phosphate oxidase: pdxH (RGQ13_13555).

UDP-MurNAc biosynthesis, Fru-6P => UDP-MurNAc (module M00995, complete in this genome)
(1) D-Fructose 6-phosphate <=> D-Glucosamine 6-phosphate. L-Glutamine + D-Fructose 6-phosphate <=> L-Glutamate + D-Glucosamine 6-phosphate (R00768, EC 2.6.1.16). Catalysed by glutamine---fructose-6-phosphate transaminase (isomerizing): glmS (RGQ13_00435), RGQ13_13090.
(2) D-Glucosamine 6-phosphate <=> alpha-D-Glucosamine 1-phosphate. alpha-D-Glucosamine 1-phosphate <=> D-Glucosamine 6-phosphate (R02060, EC 5.4.2.10). Catalysed by phosphoglucosamine mutase: glmM (RGQ13_12340).
(3) alpha-D-Glucosamine 1-phosphate <=> N-Acetyl-alpha-D-glucosamine 1-phosphate. Acetyl-CoA + alpha-D-Glucosamine 1-phosphate <=> CoA + N-Acetyl-alpha-D-glucosamine 1-phosphate (R05332, EC 2.3.1.157). Catalysed by bifunctional UDP-N-acetylglucosamine pyrophosphorylase / glucosamine-1-phosphate N-acetyltransferase: glmU (RGQ13_19975).
(4) N-Acetyl-alpha-D-glucosamine 1-phosphate <=> UDP-N-acetyl-alpha-D-glucosamine. UTP + N-Acetyl-alpha-D-glucosamine 1-phosphate <=> Diphosphate + UDP-N-acetyl-alpha-D-glucosamine (R00416, EC 2.7.7.23). Catalysed by bifunctional UDP-N-acetylglucosamine pyrophosphorylase / glucosamine-1-phosphate N-acetyltransferase: glmU.
